One subsystem of Generated by homology with MetaCyc database (JunGeng/Microbiota-D3), a genome-scale metabolic model of Streptococcus equinus: 3 reactions and 3 genes.

1. guanosine phosphorylase, EC 2.4.2.15, 2.4.2.1
   guanosine + phosphate <-> guanine + alpha-D-ribose-1-phosphate  (system)
   Genes: WP_004231324.1 or WP_024344726.1
   Rhea 13236; KEGG R02147

2. adenosine phosphorylase, EC 2.4.2.1
   adenosine + phosphate <-> adenine + alpha-D-ribose-1-phosphate  (system)
   Genes: WP_024344726.1
   Rhea 27645; KEGG R01561

3. cytidine kinase, EC 2.7.1.213
   ATP + cytidine -> ADP + CMP + H+  (system)
   Genes: WP_021141966.1
   Rhea 24675; KEGG R00513

Subsystem: nucleoside and nucleotide degradation (archaea)